bin_101 (hariszaf/microbetag): Transport
Organism: an organism or community that the file does not name
89 reactions and 139 genes.
The model file names no subsystems; reactions are grouped by the subsystem or pathway that their identifiers have in BiGG, VMH, KEGG or MetaCyc, so a group may be only a fragment of its pathway.

1. Transport of succinate, extracellular (rxn05654_c0), EC 2.A.56.-.-
   Succinate [extracellular space] + H+ [extracellular space] <=> Succinate [cytosol] + H+ [cytosol]
   Genes: bin_101.peg.1546

2. Lead (Pb+2) ABC transporter (rxn10344_c0)
   Pb [cytosol] + H2O [cytosol] + ATP [cytosol] => Pb [extracellular space] + ADP [cytosol] + Phosphate [cytosol] + H+ [cytosol]
   Genes: bin_101.peg.951 or bin_101.peg.11

3. oligopeptide-transporting ATPase (rxn05542_c0), EC 3.6.3.23, 3.A.1.5.-
   L-alanylglycine [extracellular space] + H2O [cytosol] + ATP [cytosol] => L-alanylglycine [cytosol] + ADP [cytosol] + Phosphate [cytosol] + H+ [cytosol]
   Genes: bin_101.peg.164 or bin_101.peg.1014 or bin_101.peg.806 or bin_101.peg.1418 or bin_101.peg.163 or bin_101.peg.960 or bin_101.peg.1615 or bin_101.peg.509 or bin_101.peg.1268 or bin_101.peg.772 or bin_101.peg.1833 or bin_101.peg.785 or bin_101.peg.1784 or bin_101.peg.1031

4. Dipeptide transport via ABC system (ala-thr) (rxn05545_c0), EC 3.A.1.5.-
   ala-L-Thr-L [extracellular space] + H2O [cytosol] + ATP [cytosol] => ala-L-Thr-L [cytosol] + ADP [cytosol] + Phosphate [cytosol] + H+ [cytosol]
   Genes: bin_101.peg.164 or bin_101.peg.1014 or bin_101.peg.806 or bin_101.peg.1418 or bin_101.peg.163 or bin_101.peg.960 or bin_101.peg.1615 or bin_101.peg.509 or bin_101.peg.1268 or bin_101.peg.772 or bin_101.peg.1833 or bin_101.peg.785 or bin_101.peg.1784 or bin_101.peg.1031

5. phosphate ABC transporter permease protein (rxn11268_c0)
   PPi [cytosol] + H+ [cytosol] => PPi [extracellular space] + H+ [extracellular space]
   Genes: bin_101.peg.1288

6. Dipeptide transport via ABC system (ala-glu) (rxn05541_c0), EC 3.A.1.5.-
   ala-L-glu-L [extracellular space] + H2O [cytosol] + ATP [cytosol] => ala-L-glu-L [cytosol] + ADP [cytosol] + Phosphate [cytosol] + H+ [cytosol]
   Genes: bin_101.peg.164 or bin_101.peg.1014 or bin_101.peg.806 or bin_101.peg.1418 or bin_101.peg.163 or bin_101.peg.960 or bin_101.peg.1615 or bin_101.peg.509 or bin_101.peg.1268 or bin_101.peg.772 or bin_101.peg.1833 or bin_101.peg.785 or bin_101.peg.1784 or bin_101.peg.1031

7. Cadmium-translocating P-type ATPase (rxn05516_c0), EC 3.6.3.3, 3.6.3.46, 3.A.3.-.-
   Cd2+ [cytosol] + H2O [cytosol] + ATP [cytosol] => Cd2+ [extracellular space] + ADP [cytosol] + Phosphate [cytosol] + H+ [cytosol]
   Genes: bin_101.peg.951 or bin_101.peg.11

8. Cob(1)alamin transport via ABC system (periplasm) (rxn08192_c0), EC 3.6.3.33
   Cbl [extracellular space] + H2O [cytosol] + ATP [cytosol] => Cbl [cytosol] + ADP [cytosol] + Phosphate [cytosol] + H+ [cytosol]
   Genes: bin_101.peg.197

9. ATP phosphohydrolase (glycerol-3-phosphate-importing) (rxn05158_c0), EC 3.6.3.20, 7.6.2.j
   Glycerol-3-phosphate [extracellular space] + H2O [cytosol] + ATP [cytosol] => ADP [cytosol] + Phosphate [cytosol] + H+ [cytosol] + Glycerol-3-phosphate [cytosol]
   Genes: bin_101.peg.905

10. Urea-ABC transport (rxn05157_c0)
   Urea [extracellular space] + H2O [cytosol] + ATP [cytosol] => Urea [cytosol] + ADP [cytosol] + Phosphate [cytosol] + H+ [cytosol]
   Genes: bin_101.peg.721 or bin_101.peg.720 or bin_101.peg.723 or bin_101.peg.722 or bin_101.peg.724

11. oligopeptide-transporting ATPase (rxn05539_c0), EC 3.6.3.23, 3.A.1.5.-
   Cys-Gly [extracellular space] + H2O [cytosol] + ATP [cytosol] => Cys-Gly [cytosol] + ADP [cytosol] + Phosphate [cytosol] + H+ [cytosol]
   Genes: bin_101.peg.164 or bin_101.peg.1168 or bin_101.peg.1440 or bin_101.peg.19 or bin_101.peg.752 or bin_101.peg.161 or bin_101.peg.512 or bin_101.peg.1979 or bin_101.peg.1507 or bin_101.peg.708 or bin_101.peg.1211 or bin_101.peg.1227 or bin_101.peg.480 or bin_101.peg.699 or bin_101.peg.340 or bin_101.peg.1266 or bin_101.peg.160 or bin_101.peg.20 or bin_101.peg.108 or bin_101.peg.751 or bin_101.peg.1377 or bin_101.peg.55 or bin_101.peg.1617 or bin_101.peg.700 or bin_101.peg.1014 or bin_101.peg.806 or bin_101.peg.1418 or bin_101.peg.163 or bin_101.peg.960 or bin_101.peg.1615 or bin_101.peg.509 or bin_101.peg.1268 or bin_101.peg.772 or bin_101.peg.1833 or bin_101.peg.785 or bin_101.peg.1784 or bin_101.peg.1031 or bin_101.peg.1618 or bin_101.peg.1508 or bin_101.peg.54 or bin_101.peg.166 or bin_101.peg.1441 or bin_101.peg.511 or bin_101.peg.957 or bin_101.peg.811 or bin_101.peg.162 or bin_101.peg.1978 or bin_101.peg.701 or bin_101.peg.1375 or bin_101.peg.1616

12. nickel transport via ABC system (rxn05174_c0), EC 3.6.3.24, 7.2.2.i
   Ni2+ [extracellular space] + H2O [cytosol] + ATP [cytosol] => Ni2+ [cytosol] + ADP [cytosol] + Phosphate [cytosol] + H+ [cytosol]
   Genes: bin_101.peg.1783 or bin_101.peg.107 or bin_101.peg.1419 or bin_101.peg.810 or bin_101.peg.807 or bin_101.peg.1982 or bin_101.peg.1193 or bin_101.peg.479 or bin_101.peg.762 or bin_101.peg.958 or bin_101.peg.1730 or bin_101.peg.1212 or bin_101.peg.1834 or bin_101.peg.167 or bin_101.peg.1013 or bin_101.peg.1376 or bin_101.peg.1267 or bin_101.peg.707 or bin_101.peg.341 or bin_101.peg.786 or bin_101.peg.1837 or bin_101.peg.1836 or bin_101.peg.1422 or bin_101.peg.787 or bin_101.peg.1732 or bin_101.peg.1983 or bin_101.peg.1167 or bin_101.peg.1557 or bin_101.peg.1980 or bin_101.peg.1012 or bin_101.peg.1192 or bin_101.peg.1782 or bin_101.peg.761 or bin_101.peg.808

13. potassium irreversible transport via proton symporter (rxn05595_c0), EC 2.A.37.-.-
   K+ [extracellular space] + H+ [extracellular space] <=> K+ [cytosol] + H+ [cytosol]
   Genes: bin_101.peg.291 or bin_101.peg.1861 or bin_101.peg.354

14. oligopeptide-transporting ATPase (rxn05535_c0), EC 3.6.3.23, 3.A.1.5.-
   Gly-Met [extracellular space] + H2O [cytosol] + ATP [cytosol] => Gly-Met [cytosol] + ADP [cytosol] + Phosphate [cytosol] + H+ [cytosol]
   Genes: bin_101.peg.164 or bin_101.peg.1014 or bin_101.peg.806 or bin_101.peg.1418 or bin_101.peg.163 or bin_101.peg.960 or bin_101.peg.1615 or bin_101.peg.509 or bin_101.peg.1268 or bin_101.peg.772 or bin_101.peg.1833 or bin_101.peg.785 or bin_101.peg.1784 or bin_101.peg.1031

15. phosphate-transporting ATPase (rxn05145_c0), EC 3.6.3.27, 3.A.1.7.-, 7.3.2.1
   Phosphate [extracellular space] + H2O [cytosol] + ATP [cytosol] => ADP [cytosol] + 2 Phosphate [cytosol] + H+ [cytosol]
   Genes: bin_101.peg.1036 or bin_101.peg.1525 or bin_101.peg.1037 or bin_101.peg.1039 or bin_101.peg.1038

16. nonpolar-amino-acid-transporting ATPase (rxn05219_c0), EC 3.6.3.22
   L-Methionine [extracellular space] + H2O [cytosol] + ATP [cytosol] => L-Methionine [cytosol] + ADP [cytosol] + Phosphate [cytosol] + H+ [cytosol]
   Genes: bin_101.peg.1469

17. oligopeptide-transporting ATPase (rxn05533_c0), EC 3.6.3.23, 3.A.1.5.-
   ala-L-asp-L [extracellular space] + H2O [cytosol] + ATP [cytosol] => ala-L-asp-L [cytosol] + ADP [cytosol] + Phosphate [cytosol] + H+ [cytosol]
   Genes: bin_101.peg.164 or bin_101.peg.1014 or bin_101.peg.806 or bin_101.peg.1418 or bin_101.peg.163 or bin_101.peg.960 or bin_101.peg.1615 or bin_101.peg.509 or bin_101.peg.1268 or bin_101.peg.772 or bin_101.peg.1833 or bin_101.peg.785 or bin_101.peg.1784 or bin_101.peg.1031

18. Gly-Phe ABC transporters (rxn12850_c0), EC 3.A.1.5.-
   Gly-Phe [extracellular space] + H2O [cytosol] + ATP [cytosol] => ADP [cytosol] + Phosphate [cytosol] + H+ [cytosol] + Gly-Phe [cytosol]
   Genes: bin_101.peg.164 or bin_101.peg.1014 or bin_101.peg.806 or bin_101.peg.1418 or bin_101.peg.163 or bin_101.peg.960 or bin_101.peg.1615 or bin_101.peg.509 or bin_101.peg.1268 or bin_101.peg.772 or bin_101.peg.1833 or bin_101.peg.785 or bin_101.peg.1784 or bin_101.peg.1031

19. spermidine transport via ABC system (rxn05175_c0), EC 3.6.3.31
   Spermidine [extracellular space] + H2O [cytosol] + ATP [cytosol] => Spermidine [cytosol] + ADP [cytosol] + Phosphate [cytosol] + H+ [cytosol]
   Genes: (bin_101.peg.1448 and bin_101.peg.1479 and bin_101.peg.1744) or bin_101.peg.2009 or bin_101.peg.1481 or bin_101.peg.1480 or bin_101.peg.1478

20. acetate reversible transport via proton symport (rxn05488_c0), EC 2.A.1.13.-
   Acetate [extracellular space] + H+ [extracellular space] <=> Acetate [cytosol] + H+ [cytosol]
   Genes: bin_101.peg.1546

21. Gly-Cys ABC transporters (rxn12848_c0), EC 3.A.1.5.-
   Gly-Cys [extracellular space] + H2O [cytosol] + ATP [cytosol] => ADP [cytosol] + Phosphate [cytosol] + H+ [cytosol] + Gly-Cys [cytosol]
   Genes: bin_101.peg.164 or bin_101.peg.583 or bin_101.peg.1014 or bin_101.peg.806 or bin_101.peg.584 or bin_101.peg.1418 or bin_101.peg.163 or bin_101.peg.960 or bin_101.peg.1615 or bin_101.peg.509 or bin_101.peg.1268 or bin_101.peg.772 or bin_101.peg.1833 or bin_101.peg.785 or bin_101.peg.1784 or bin_101.peg.1031

22. putrescine transport via ABC system (rxn05163_c0), EC 3.6.3.31
   Putrescine [extracellular space] + H2O [cytosol] + ATP [cytosol] => Putrescine [cytosol] + ADP [cytosol] + Phosphate [cytosol] + H+ [cytosol]
   Genes: (bin_101.peg.1448 and bin_101.peg.1479 and bin_101.peg.1744) or bin_101.peg.2009 or bin_101.peg.1481 or bin_101.peg.1480 or bin_101.peg.1478

23. NADH dehydrogenase (ubiquinone-8 & 3.5 protons) (rxn10122_c0), EC 1.6.5.3
   Ubiquinone-8 [cytosol] + NADH [cytosol] + 4.5 H+ [cytosol] <=> Ubiquinol-8 [cytosol] + NAD [cytosol] + 3.5 H+ [extracellular space]
   Genes: bin_101.peg.1909 and (bin_101.peg.1910 or bin_101.peg.41) and bin_101.peg.1930 and bin_101.peg.39

24. oligopeptide-transporting ATPase (rxn05547_c0), EC 3.6.3.23, 3.A.1.5.-
   Gly-Gln [extracellular space] + H2O [cytosol] + ATP [cytosol] => ADP [cytosol] + Phosphate [cytosol] + H+ [cytosol] + Gly-Gln [cytosol]
   Genes: bin_101.peg.164 or bin_101.peg.1014 or bin_101.peg.806 or bin_101.peg.1418 or bin_101.peg.163 or bin_101.peg.960 or bin_101.peg.1615 or bin_101.peg.509 or bin_101.peg.1268 or bin_101.peg.772 or bin_101.peg.1833 or bin_101.peg.785 or bin_101.peg.1784 or bin_101.peg.1031

25. ATP phosphohydrolase (disaccharide-importing) (rxn05608_c0), EC 3.6.3.18
   Amylotriose [extracellular space] + H2O [cytosol] + ATP [cytosol] => Amylotriose [cytosol] + ADP [cytosol] + Phosphate [cytosol] + H+ [cytosol]
   Genes: bin_101.peg.240

26. K(+)-importing ATPase (rxn08762_c0), EC 3.6.3.10, 3.6.3.12, 7.2.2.d
   H2O [cytosol] + ATP [cytosol] + K+ [extracellular space] => ADP [cytosol] + Phosphate [cytosol] + H+ [cytosol] + K+ [cytosol]
   Genes: bin_101.peg.1576 or bin_101.peg.1814 or bin_101.peg.1575 or bin_101.peg.1813

27. iron (II) transport via diffusion (extracellular to periplasm) (rxn08475_c0)
   Fe2+ [cytosol] <=> Fe2+ [extracellular space]
   Genes: bin_101.peg.1182 or bin_101.peg.1358

28. Maltose-ABC transport (rxn05170_c0), EC 3.6.3.18, 3.6.3.19, 3.A.1.1.-
   Maltose [extracellular space] + H2O [cytosol] + ATP [cytosol] => Maltose [cytosol] + ADP [cytosol] + Phosphate [cytosol] + H+ [cytosol]
   Genes: bin_101.peg.240 or bin_101.peg.1776 or bin_101.peg.499 or bin_101.peg.2008

29. L-lactate reversible transport via proton symport (rxn05602_c0)
   L-Lactate [extracellular space] + H+ [extracellular space] <=> L-Lactate [cytosol] + H+ [cytosol]
   Genes: bin_101.peg.1466

30. Inorganic phosphate transporter (rxn05312_c0), EC 2.A.20.-.-
   Phosphate [cytosol] + H+ [cytosol] => Phosphate [extracellular space] + H+ [extracellular space]
   Genes: bin_101.peg.1288

31. Gly-Try ABC transporters (rxn12851_c0), EC 3.A.1.5.-
   Gly-Tyr [extracellular space] + H2O [cytosol] + ATP [cytosol] => ADP [cytosol] + Phosphate [cytosol] + H+ [cytosol] + Gly-Tyr [cytosol]
   Genes: bin_101.peg.164 or bin_101.peg.1014 or bin_101.peg.806 or bin_101.peg.1418 or bin_101.peg.163 or bin_101.peg.960 or bin_101.peg.1615 or bin_101.peg.509 or bin_101.peg.1268 or bin_101.peg.772 or bin_101.peg.1833 or bin_101.peg.785 or bin_101.peg.1784 or bin_101.peg.1031

32. cobalt (Co+2) transport via diffusion (extracellular to periplasm) (rxn08241_c0)
   Co2+ [cytosol] <=> Co2+ [extracellular space]
   Genes: bin_101.peg.286

33. Mercury (Hg+2) ABC transporter (periplasm) (rxn08715_c0)
   Hg2+ [cytosol] + H2O [cytosol] + ATP [cytosol] => Hg2+ [extracellular space] + ADP [cytosol] + Phosphate [cytosol] + H+ [cytosol]
   Genes: bin_101.peg.951 or bin_101.peg.11

34. oligopeptide-transporting ATPase (rxn05544_c0), EC 3.6.3.23, 3.A.1.5.-
   Ala-Leu [extracellular space] + H2O [cytosol] + ATP [cytosol] => ADP [cytosol] + Phosphate [cytosol] + H+ [cytosol] + Ala-Leu [cytosol]
   Genes: bin_101.peg.164 or bin_101.peg.1014 or bin_101.peg.806 or bin_101.peg.1418 or bin_101.peg.163 or bin_101.peg.960 or bin_101.peg.1615 or bin_101.peg.509 or bin_101.peg.1268 or bin_101.peg.772 or bin_101.peg.1833 or bin_101.peg.785 or bin_101.peg.1784 or bin_101.peg.1031

35. oligopeptide-transporting ATPase (rxn05537_c0), EC 3.6.3.23
   gly-asp-L [extracellular space] + H2O [cytosol] + ATP [cytosol] => ADP [cytosol] + Phosphate [cytosol] + H+ [cytosol] + gly-asp-L [cytosol]
   Genes: bin_101.peg.164 or bin_101.peg.1014 or bin_101.peg.806 or bin_101.peg.1418 or bin_101.peg.163 or bin_101.peg.960 or bin_101.peg.1615 or bin_101.peg.509 or bin_101.peg.1268 or bin_101.peg.772 or bin_101.peg.1833 or bin_101.peg.785 or bin_101.peg.1784 or bin_101.peg.1031

36. Dipeptide transport via ABC system (gly-pro-L) (rxn05538_c0), EC 3.A.1.5.-
   gly-pro-L [extracellular space] + H2O [cytosol] + ATP [cytosol] => ADP [cytosol] + Phosphate [cytosol] + H+ [cytosol] + gly-pro-L [cytosol]
   Genes: bin_101.peg.164 or bin_101.peg.1014 or bin_101.peg.806 or bin_101.peg.1418 or bin_101.peg.163 or bin_101.peg.960 or bin_101.peg.1615 or bin_101.peg.509 or bin_101.peg.1268 or bin_101.peg.772 or bin_101.peg.1833 or bin_101.peg.785 or bin_101.peg.1784 or bin_101.peg.1031

37. maltohexaose transport via ABC system (periplasm) (rxn08869_c0)
   Maltohexaose [extracellular space] + H2O [cytosol] + ATP [cytosol] => Maltohexaose [cytosol] + ADP [cytosol] + Phosphate [cytosol] + H+ [cytosol]
   Genes: bin_101.peg.240

38. Gly-Leu ABC transporters (rxn12849_c0), EC 3.A.1.5.-
   Gly-Leu [extracellular space] + H2O [cytosol] + ATP [cytosol] => ADP [cytosol] + Phosphate [cytosol] + H+ [cytosol] + Gly-Leu [cytosol]
   Genes: bin_101.peg.164 or bin_101.peg.1014 or bin_101.peg.806 or bin_101.peg.1418 or bin_101.peg.163 or bin_101.peg.960 or bin_101.peg.1615 or bin_101.peg.509 or bin_101.peg.1268 or bin_101.peg.772 or bin_101.peg.1833 or bin_101.peg.785 or bin_101.peg.1784 or bin_101.peg.1031

39. nonpolar-amino-acid-transporting ATPase (rxn05179_c0), EC 3.6.3.22
   L-Isoleucine [extracellular space] + H2O [cytosol] + ATP [cytosol] => L-Isoleucine [cytosol] + ADP [cytosol] + Phosphate [cytosol] + H+ [cytosol]
   Genes: bin_101.peg.814

40. potassium transport out via proton antiport (rxn05596_c0), EC 2.A.37.-.-
   H+ [extracellular space] + K+ [cytosol] <=> H+ [cytosol] + K+ [extracellular space]
   Genes: bin_101.peg.502 or bin_101.peg.353 or bin_101.peg.1862 or bin_101.peg.1530

41. Vitamin ABC transport (rxn05187_c0)
   Vitamin B12 [extracellular space] + H2O [cytosol] + ATP [cytosol] => Vitamin B12 [cytosol] + ADP [cytosol] + Phosphate [cytosol] + H+ [cytosol]
   Genes: bin_101.peg.197

42. Dipeptide transport via ABC system (gly-glu) (rxn05534_c0)
   gly-glu-L [extracellular space] + H2O [cytosol] + ATP [cytosol] => ADP [cytosol] + Phosphate [cytosol] + H+ [cytosol] + gly-glu-L [cytosol]
   Genes: bin_101.peg.164 or bin_101.peg.1014 or bin_101.peg.806 or bin_101.peg.1418 or bin_101.peg.163 or bin_101.peg.960 or bin_101.peg.1615 or bin_101.peg.509 or bin_101.peg.1268 or bin_101.peg.772 or bin_101.peg.1833 or bin_101.peg.785 or bin_101.peg.1784 or bin_101.peg.1031

43. oligopeptide-transporting ATPase (rxn05540_c0), EC 3.6.3.23, 3.A.1.5.-
   Ala-Gln [extracellular space] + H2O [cytosol] + ATP [cytosol] => ADP [cytosol] + Phosphate [cytosol] + H+ [cytosol] + Ala-Gln [cytosol]
   Genes: bin_101.peg.164 or bin_101.peg.1014 or bin_101.peg.806 or bin_101.peg.1418 or bin_101.peg.163 or bin_101.peg.960 or bin_101.peg.1615 or bin_101.peg.509 or bin_101.peg.1268 or bin_101.peg.772 or bin_101.peg.1833 or bin_101.peg.785 or bin_101.peg.1784 or bin_101.peg.1031

44. Dipeptide transport via ABC system (met-ala) (rxn05536_c0), EC 3.A.1.5.-
   met-L-ala-L [extracellular space] + H2O [cytosol] + ATP [cytosol] => ADP [cytosol] + Phosphate [cytosol] + H+ [cytosol] + met-L-ala-L [cytosol]
   Genes: bin_101.peg.164 or bin_101.peg.1014 or bin_101.peg.806 or bin_101.peg.1418 or bin_101.peg.163 or bin_101.peg.960 or bin_101.peg.1615 or bin_101.peg.509 or bin_101.peg.1268 or bin_101.peg.772 or bin_101.peg.1833 or bin_101.peg.785 or bin_101.peg.1784 or bin_101.peg.1031

45. nonpolar-amino-acid-transporting ATPase (rxn05168_c0), EC 3.6.3.22
   L-Valine [extracellular space] + H2O [cytosol] + ATP [cytosol] => L-Valine [cytosol] + ADP [cytosol] + Phosphate [cytosol] + H+ [cytosol]
   Genes: bin_101.peg.814

46. Dipeptide transport via ABC system (gly-asn) (rxn05546_c0), EC 3.A.1.5.-
   gly-asn-L [extracellular space] + H2O [cytosol] + ATP [cytosol] => gly-asn-L [cytosol] + ADP [cytosol] + Phosphate [cytosol] + H+ [cytosol]
   Genes: bin_101.peg.164 or bin_101.peg.1014 or bin_101.peg.806 or bin_101.peg.1418 or bin_101.peg.163 or bin_101.peg.960 or bin_101.peg.1615 or bin_101.peg.509 or bin_101.peg.1268 or bin_101.peg.772 or bin_101.peg.1833 or bin_101.peg.785 or bin_101.peg.1784 or bin_101.peg.1031

47. Potassium uptake (rxn05206_c0), EC 1.A.1.-.-
   K+ [extracellular space] <=> K+ [cytosol]
   Genes: bin_101.peg.285

48. oligopeptide-transporting ATPase (rxn05543_c0), EC 3.6.3.23, 3.A.1.5.-
   Ala-His [extracellular space] + H2O [cytosol] + ATP [cytosol] => ADP [cytosol] + Phosphate [cytosol] + H+ [cytosol] + Ala-His [cytosol]
   Genes: bin_101.peg.164 or bin_101.peg.1014 or bin_101.peg.806 or bin_101.peg.1418 or bin_101.peg.163 or bin_101.peg.960 or bin_101.peg.1615 or bin_101.peg.509 or bin_101.peg.1268 or bin_101.peg.772 or bin_101.peg.1833 or bin_101.peg.785 or bin_101.peg.1784 or bin_101.peg.1031

49. thiamine transport via ABC system (rxn05177_c0), EC 7.6.2.p
   Thiamin [extracellular space] + H2O [cytosol] + ATP [cytosol] => Thiamin [cytosol] + ADP [cytosol] + Phosphate [cytosol] + H+ [cytosol]
   Genes: bin_101.peg.1449 and bin_101.peg.1450

50. Adenosylcobalamin transport via ABC system (periplasm) (rxn08070_c0), EC 3.6.3.33
   Calomide [extracellular space] + H2O [cytosol] + ATP [cytosol] => ADP [cytosol] + Phosphate [cytosol] + H+ [cytosol] + Calomide [cytosol]
   Genes: bin_101.peg.197

51. D-alanyl-D-alanine (DalaDala) transport via ABC system (periplasm) (rxn08098_c0), EC 3.6.3.23
   Ala-Ala [extracellular space] + H2O [cytosol] + ATP [cytosol] => ADP [cytosol] + Phosphate [cytosol] + H+ [cytosol] + Ala-Ala [cytosol]
   Genes: bin_101.peg.1168 or bin_101.peg.1440 or bin_101.peg.19 or bin_101.peg.752 or bin_101.peg.161 or bin_101.peg.512 or bin_101.peg.1979 or bin_101.peg.1507 or bin_101.peg.708 or bin_101.peg.1211 or bin_101.peg.1227 or bin_101.peg.480 or bin_101.peg.699 or bin_101.peg.340 or bin_101.peg.1266 or bin_101.peg.160 or bin_101.peg.20 or bin_101.peg.108 or bin_101.peg.751 or bin_101.peg.1377 or bin_101.peg.55 or bin_101.peg.1617 or bin_101.peg.700 or bin_101.peg.1014 or bin_101.peg.806 or bin_101.peg.1618 or bin_101.peg.1508 or bin_101.peg.54 or bin_101.peg.166 or bin_101.peg.1441 or bin_101.peg.511 or bin_101.peg.957 or bin_101.peg.811 or bin_101.peg.162 or bin_101.peg.1978 or bin_101.peg.701 or bin_101.peg.1375 or bin_101.peg.1616

52. H2Ot5 (rxn05319_c0)
   H2O [cytosol] => H2O [extracellular space]

53. ATP phosphohydrolase (ferric-ion-transporting) (rxn05195_c0), EC 3.6.3.30, 7.2.2.e
   fe3 [extracellular space] + H2O [cytosol] + ATP [cytosol] => fe3 [cytosol] + ADP [cytosol] + Phosphate [cytosol] + H+ [cytosol]

54. O2 transport via diffusion (rxn05468_c0)
   O2 [extracellular space] <=> O2 [cytosol]

55. Methanol diffusion (rxn10570_c0)
   Methanol [extracellular space] <=> Methanol [cytosol]

56. CO2 transporter via diffusion (rxn05467_c0)
   CO2 [extracellular space] <=> CO2 [cytosol]

57. ornithine transport via diffusion (extracellular to periplasm) (rxn09048_c0)
   Ornithine [extracellular space] => Ornithine [cytosol]

58. Glycogen transport via proton symport (rxn12627_c0)
   H+ [extracellular space] + Glycogen [extracellular space] => Glycogen [cytosol] + H+ [cytosol]

59. calcium transport in/out via proton antiporter (rxn05514_c0), EC 2.A.19.-.-
   Ca2+ [extracellular space] + H+ [cytosol] => Ca2+ [cytosol] + H+ [extracellular space]

60. GTP transport via diffusion (extracellular to periplasm) (rxn08680_c0)
   GTP [extracellular space] => GTP [cytosol]

61. NMN permease (periplasm) (rxn08995_c0)
   Nicotinamide ribonucleotide [extracellular space] => Nicotinamide ribonucleotide [cytosol]

62. Fatty acid (dodecanoate) transport via facilitated irreversible diffusion (extracellular to periplasm) (rxn08318_c0)
   ddca [extracellular space] => ddca [cytosol]

63. Transport of 7,8-diaminononanoate, extracellular (rxn09689_c0)
   7-8-Diaminononanoate [cytosol] + H+ [cytosol] => H+ [extracellular space] + 7-8-Diaminononanoate [extracellular space]

64. S-adenosylmethionine permease SAM3 (rxn09696_c0)
   S-Adenosyl-L-methionine [extracellular space] + H+ [extracellular space] => S-Adenosyl-L-methionine [cytosol] + H+ [cytosol]

65. Dephospho-CoA transporter (rxn13781_c0)
   2 H+ [extracellular space] + Dephospho-CoA [extracellular space] => 2 H+ [cytosol] + Dephospho-CoA [cytosol]

66. riboflavin transport in via proton symport (rxn05645_c0)
   H+ [extracellular space] + Riboflavin [extracellular space] => H+ [cytosol] + Riboflavin [cytosol]

67. Heme transport via ABC system (rxn05148_c0)
   H2O [cytosol] + ATP [cytosol] + Heme [extracellular space] => ADP [cytosol] + Phosphate [cytosol] + Heme [cytosol] + H+ [cytosol]

68. L-lysine transport in via proton symport (periplasm) (rxn08854_c0)
   L-Lysine [extracellular space] + H+ [extracellular space] => L-Lysine [cytosol] + H+ [cytosol]

69. ZN2t4 (rxn05315_c0)
   Zn2+ [extracellular space] + H+ [cytosol] + K+ [cytosol] => Zn2+ [cytosol] + H+ [extracellular space] + K+ [extracellular space]

70. L-tryptophan transport in via proton symport (rxn05663_c0), EC 2.A.3.1.-
   L-Tryptophan [extracellular space] + H+ [extracellular space] => L-Tryptophan [cytosol] + H+ [cytosol]

71. NADP transporter (rxn13360_c0)
   NADP [extracellular space] => NADP [cytosol]

72. Tetradecanoate transport via proton symport (rxn10163_c0)
   H+ [extracellular space] + Myristic acid [extracellular space] => H+ [cytosol] + Myristic acid [cytosol]

73. manganese transport in via proton symport (rxn05618_c0), EC 2.A.55.-.-
   Mn2+ [extracellular space] + H+ [extracellular space] => Mn2+ [cytosol] + H+ [cytosol]

74. Transport of 8-amino-7-oxononanoate, extracellular (rxn09701_c0)
   H+ [extracellular space] + 8-Amino-7-oxononanoate [extracellular space] => H+ [cytosol] + 8-Amino-7-oxononanoate [cytosol]

75. Dinucleoside transport (dATP) (rxn12647_c0)
   dATP [extracellular space] => dATP [cytosol]

76. Hypoxanthine ion-coupled transport (rxn05201_c0)
   H+ [extracellular space] + HYXN [extracellular space] => H+ [cytosol] + HYXN [cytosol]

77. M-diaminopimelic acid ABC transport (periplasm) (rxn08304_c0), EC 7.4.2.-
   H2O [cytosol] + ATP [cytosol] + meso-2,6-Diaminopimelate [extracellular space] => ADP [cytosol] + Phosphate [cytosol] + H+ [cytosol] + meso-2,6-Diaminopimelate [cytosol]

78. folate transport via proton simport (rxn05255_c0)
   H+ [extracellular space] + Folate [extracellular space] => H+ [cytosol] + Folate [cytosol]

79. 1,2 diacylglycerol transport via flipping (periplasm to cytoplasm, n-C18:0) (rxn07917_c0)
   1,2-Diacyl-sn-glycerol dioctadecanoyl [extracellular space] => 1,2-Diacyl-sn-glycerol dioctadecanoyl [cytosol]

80. 2-Aminoethylphosphonate transport via ABC system (rxn30453_c0)
   H2O [cytosol] + ATP [cytosol] + Ciliatine [extracellular space] => Ciliatine [cytosol] + ADP [cytosol] + Phosphate [cytosol] + H+ [cytosol]

81. Chloride/proton antiport (rxn08233_c0)
   H+ [cytosol] + 2 Cl- [extracellular space] => H+ [extracellular space] + 2 Cl- [cytosol]

82. TRANS-RXNBWI-115525 (rxn29260_c0)
   H+ [cytosol] + fe3 [extracellular space] => H+ [extracellular space] + fe3 [cytosol]

83. Copper transport via ABC system (rxn10481_c0)
   Cu2+ [extracellular space] + H2O [cytosol] + ATP [cytosol] => Cu2+ [cytosol] + ADP [cytosol] + Phosphate [cytosol] + H+ [cytosol]
   Genes: bin_101.peg.951 or bin_101.peg.11

84. Copper-transporting ATPase (rxn05528_c0), EC 3.6.3.-, 3.6.3.4, 3.A.3.-.-
   H2O [cytosol] + ATP [cytosol] + Cu2+ [cytosol] => ADP [cytosol] + Phosphate [cytosol] + Cu2+ [extracellular space] + H+ [cytosol]
   Genes: bin_101.peg.951 or bin_101.peg.11

85. nonpolar-amino-acid-transporting ATPase (rxn05161_c0), EC 3.6.3.22
   L-Leucine [extracellular space] + H2O [cytosol] + ATP [cytosol] => L-Leucine [cytosol] + ADP [cytosol] + Phosphate [cytosol] + H+ [cytosol]
   Genes: bin_101.peg.814 or bin_101.peg.815

86. L-leucine transport in via proton antiport (vacuolar) (rxn13339_c0)
   H+ [extracellular space] + L-Leucine [cytosol] => H+ [cytosol] + L-Leucine [extracellular space]

87. magnesium transport in/out via permease (no H+) (rxn05616_c0), EC 1.A.35.-.-
   Mg [cytosol] <=> Mg [extracellular space]
   Genes: bin_101.peg.286

88. Mg2+-importing ATPase (rxn08924_c0), EC 3.6.3.2, 7.2.2.m
   H2O [cytosol] + ATP [cytosol] + Mg [extracellular space] => ADP [cytosol] + Phosphate [cytosol] + H+ [cytosol] + Mg [cytosol]

89. magnesium (Mg+2) transport in/out via proton antiport (periplasm) (rxn08921_c0)
   2 H+ [cytosol] + Mg [extracellular space] => 2 H+ [extracellular space] + Mg [cytosol]

Genes: bin_101.peg.1546, bin_101.peg.951, bin_101.peg.11, bin_101.peg.164, bin_101.peg.1014, bin_101.peg.806, bin_101.peg.1418, bin_101.peg.163, bin_101.peg.960, bin_101.peg.1615, bin_101.peg.509, bin_101.peg.1268, bin_101.peg.772, bin_101.peg.1833, bin_101.peg.785, bin_101.peg.1784, bin_101.peg.1031, bin_101.peg.1288, bin_101.peg.197, bin_101.peg.905, bin_101.peg.721, bin_101.peg.720, bin_101.peg.723, bin_101.peg.722, bin_101.peg.724, bin_101.peg.814, bin_101.peg.815, bin_101.peg.1168, bin_101.peg.1440, bin_101.peg.19, bin_101.peg.752, bin_101.peg.161, bin_101.peg.512, bin_101.peg.1979, bin_101.peg.1507, bin_101.peg.708, bin_101.peg.1211, bin_101.peg.1227, bin_101.peg.480, bin_101.peg.699, bin_101.peg.340, bin_101.peg.1266, bin_101.peg.160, bin_101.peg.20, bin_101.peg.108, bin_101.peg.751, bin_101.peg.1377, bin_101.peg.55, bin_101.peg.1617, bin_101.peg.700, bin_101.peg.1618, bin_101.peg.1508, bin_101.peg.54, bin_101.peg.166, bin_101.peg.1441, bin_101.peg.511, bin_101.peg.957, bin_101.peg.811, bin_101.peg.162, bin_101.peg.1978, bin_101.peg.701, bin_101.peg.1375, bin_101.peg.1616, bin_101.peg.1783, bin_101.peg.107, bin_101.peg.1419, bin_101.peg.810, bin_101.peg.807, bin_101.peg.1982, bin_101.peg.1193, bin_101.peg.479, bin_101.peg.762, bin_101.peg.958, bin_101.peg.1730, bin_101.peg.1212, bin_101.peg.1834, bin_101.peg.167, bin_101.peg.1013, bin_101.peg.1376, bin_101.peg.1267, bin_101.peg.707, bin_101.peg.341, bin_101.peg.786, bin_101.peg.1837, bin_101.peg.1836, bin_101.peg.1422, bin_101.peg.787, bin_101.peg.1732, bin_101.peg.1983, bin_101.peg.1167, bin_101.peg.1557, bin_101.peg.1980, bin_101.peg.1012, bin_101.peg.1192, bin_101.peg.1782, bin_101.peg.761, bin_101.peg.808, bin_101.peg.291, bin_101.peg.1861, bin_101.peg.354, bin_101.peg.1036, bin_101.peg.1525, bin_101.peg.1037, bin_101.peg.1039, bin_101.peg.1038, bin_101.peg.1469, bin_101.peg.1448, bin_101.peg.1479, bin_101.peg.1744, bin_101.peg.2009, bin_101.peg.1481, bin_101.peg.1480, bin_101.peg.1478, bin_101.peg.583, bin_101.peg.584, bin_101.peg.1909, bin_101.peg.1910, bin_101.peg.41, bin_101.peg.1930, bin_101.peg.39, bin_101.peg.240, bin_101.peg.1576, bin_101.peg.1814, bin_101.peg.1575, bin_101.peg.1813, bin_101.peg.1182, bin_101.peg.1358, bin_101.peg.1776, bin_101.peg.499, bin_101.peg.2008, bin_101.peg.1466, bin_101.peg.286, bin_101.peg.502, bin_101.peg.353, bin_101.peg.1862, bin_101.peg.1530, bin_101.peg.285, bin_101.peg.1449, bin_101.peg.1450